Propanoate metabolism in Lactiplantibacillus plantarum 4_3
Subsystem of Lactobacillus plantarum 4_3 (Tjmoutinho/Lactobacillus), a genome-scale metabolic model of Lactiplantibacillus plantarum 4_3. It holds 8 reactions and 13 genes.
The model file names no subsystems; reactions are grouped by the subsystem or pathway that their identifiers have in BiGG, VMH, KEGG or MetaCyc, so a group may be only a fragment of its pathway.

1. (S)-2-Methyl-3-oxopropanoyl-CoA:pyruvate carboxyltransferase, EC 2.1.3.1
   Pyruvate + D-methylmalonyl-CoA ⇌ Oxaloacetate + Propionyl-CoA  (cytosol)
   Genes: 1382366_._3_._peg_._1839

2. Malonyl-CoA:pyruvate carboxytransferase, EC 2.1.3.1
   Pyruvate + Malonyl-CoA ⇌ Acetyl-CoA + Oxaloacetate  (cytosol)
   Genes: 1382366_._3_._peg_._1839

3. propanoyl-CoA:formate C-propanoyltransferase, EC 2.3.1.-, 2.3.1.54
   CoA + 2-Oxobutyrate ⇌ Formate + Propionyl-CoA  (cytosol)
   Genes: 1382366_._3_._peg_._1037

4. propanoyl-CoA:phosphate propanoyltransferase, EC 2.3.1.-, 2.3.1.222, 2.3.1.8
   Phosphate + Propionyl-CoA ⇌ CoA + Propionyl phosphate  (cytosol)
   Genes: 1382366_._3_._peg_._953

5. ATP:propanoate phosphotransferase, EC 2.7.2.1, 2.7.2.15
   ATP + Propionate ⇌ ADP + Propionyl phosphate  (cytosol)
   Genes: 1382366_._3_._peg_._1056 or 1382366_._3_._peg_._64 or 1382366_._3_._peg_._988

6. 3-oxopropanoate:NADP+ oxidoreductase (CoA-malonylating), EC 1.2.1.-, 1.2.1.18, 1.2.1.75
   NADP + CoA + 3-Oxopropanoate ⇌ NADPH + H+ + Malonyl-CoA  (cytosol)
   Genes: 1382366_._3_._peg_._1742

7. Propane-1,3-diol:NAD+ 1-oxidoreductase, EC 1.1.1.1, 1.1.1.202
   NADH + H+ + Propanal ⇌ NAD + Optal  (cytosol)
   Genes: 1382366_._3_._peg_._704

8. 2-Hydroxybutyrate:NAD+ oxidoreductase, EC 1.1.1.27
   NAD + 2-Hydroxybutyrate ⇌ NADH + H+ + 2-Oxobutyrate  (cytosol)
   Genes: 1382366_._3_._peg_._1094 or 1382366_._3_._peg_._1260 or 1382366_._3_._peg_._1589 or 1382366_._3_._peg_._1697 or 1382366_._3_._peg_._2488

Genes: 1382366_._3_._peg_._1839, 1382366_._3_._peg_._1037, 1382366_._3_._peg_._1742, 1382366_._3_._peg_._953, 1382366_._3_._peg_._1056, 1382366_._3_._peg_._64, 1382366_._3_._peg_._988, 1382366_._3_._peg_._704, 1382366_._3_._peg_._1094, 1382366_._3_._peg_._1260, 1382366_._3_._peg_._1589, 1382366_._3_._peg_._1697, 1382366_._3_._peg_._2488